# Biofilm formation - Escherichia coli - Escherichia coli K-12 DH10B
KEGG pathway ecd02026
Organism: Escherichia coli K-12 DH10B (Prokaryotes > Bacteria > Enterobacteria > Escherichia)
Genes are placed on KEGG's reference pathway by orthology. The organism may not use every step.
Class: Cellular Processes > Cellular community - prokaryotes

Bacteria inhabiting a biofilm are protected from physical stress, antimicrobials, and the host immune system, and thereby cause severe medical, environmental, and technical problems. Biofilm formation in Escherichia coli is regulated by two inversely controlled transcriptional feedforward cascades, the FlhDC/FliA cascade and the sigmaS/MlrA/CsgD cascade, which are active in post-exponentially growing and in stationary phase cells, respectively. Their final outputs, flagella production or the synthesis of the biofilm matrix components curli and cellulose, are mutually exclusive due to complementary sigma factor requirements, the abundant DNA-binding regulator FliZ, and opposite regulation by c-di-GMP. The RNA-binding protein CsrA, a central component of the global regulatory system, inhibits synthesis of the poly-N-acetyl-glucosamine (PGA) exopolysaccharide and glycogen and stimulates the expression of the flagellar master regulator FlhDC. CsrA activity is counteracted by two sRNAs, CsrB and CsrC. The lower figure shows that FlhDC, sigmaS, and CsgD, the transcription factors that control large regulons involved in flagellar and biofilm formation, serve as regulatory hubs for multiple environmental signal integration with a series of sRNAs providing distinct inputs.

[Interactions and regulation (reference wiring, genes placed by orthology)]
* dksA indirectly inhibits flhD.
* flhD induces expression of flgM, fliA and fliZ.
* fliA induces expression of yhjH.
* yhjH is linked to ycgR and gmr via 3',5'-Cyclic diGMP.
* gmr inhibits ydaM and mlrA.
* ydaM activates mlrA.
* mlrA induces expression of csgD.
* csgD induces expression of csgB, csgA, csgC, yoaD and adrA.
* adrA is linked to bcsA via 3',5'-Cyclic diGMP.
* yoaD is linked to bcsA via 3',5'-Cyclic diGMP.
* flgM inhibits fliA.
* fliZ inhibits rpoS.
* rpoS induces expression of yegE/yedQ, gmr, ydaM, mlrA, csgD, yoaD and adrA.
* rpoS indirectly inhibits flhD.
* yegE/yedQ is linked to ycgR and gmr via 3',5'-Cyclic diGMP.
* Guanosine 3'-diphosphate 5'-triphosphate/Guanosine 3',5'-bis(diphosphate) indirectly inhibits flhD.
* crp induces expression of flhD.
* crp indirectly inhibits luxS.
* luxS is linked to R-THMF (relation type not given).
* R-THMF is linked to lsrR (relation type not given).
* lsrR indirectly inhibits gfcE/wza.
* lsrR indirectly activates flu.
* Guanosine 3'-diphosphate 5'-triphosphate/Guanosine 3',5'-bis(diphosphate) activates rpoS.
* barA activates uvrY by phosphorylation.
* uvrY induces expression of csrB and csrC.
* csrB inhibits csrA.
* csrA represses expression of glgC, glgA, malP/glgP, pgaA, pgaB, pgaC and pgaD.
* csrA induces expression of flhD.
* csrC inhibits csrA.
* sdiA induces expression of uvrY.
* arcB activates arcA by phosphorylation.
* arcA represses expression of ryhA.
* ryhA represses expression of flhD.
* ryhA induces expression of rpoS.
* ydaM indirectly activates csgD.
* oxyR induces expression of oxyS.
* oxyS represses expression of flhD.
* rcsC activates rcsD by phosphorylation.
* rcsD activates rcsB by phosphorylation.
* Glycine is linked to gcvA (relation type not given).
* gcvA inhibits gcvR.
* gcvR induces expression of gcvB.
* gcvB indirectly inhibits csgD.
* envZ activates ompR by phosphorylation.
* ompR induces expression of rygA/rygB.
* rygA/rygB represses expression of csgD.
* 3',5'-Cyclic AMP is linked to crp (relation type not given).
* crp induces expression of isrA.
* isrA represses expression of csgD.
* The complex of rcsB + rcsA induces expression of rprA.
* rprA induces expression of rpoS.
* rprA represses expression of ydaM and csgD.
* dsrA induces expression of rpoS.

[Genes]
* crr (ECDH10B_2582): glucose-specific enzyme IIA component of PTS [K02777; EC 2.7.1.-]
* crp (ECDH10B_3533): DNA-binding transcriptional dual regulator [K10914]
* flhD (ECDH10B_2033): DNA-binding transcriptional dual regulator with FlhC [K02403]
* flgM (ECDH10B_1142): anti-sigma factor for FliA (sigma 28) [K02398]
* fliA (ECDH10B_2063): RNA polymerase, sigma 28 (sigma F) factor [K02405]
* fliZ (ECDH10B_2062): predicted regulator of FliA activity [K02425]
* dksA (ECDH10B_0125): DNA-binding transcriptional regulator of rRNA transcription, DnaK suppressor protein [K06204]
* rpoS (ECDH10B_2909): RNA polymerase, sigma S (sigma 38) factor [K03087]
* yegE (ECDH10B_2217): predicted diguanylate cyclase, GGDEF domain signalling protein [K21084; EC 2.7.7.65]
* yedQ (ECDH10B_2098): predicted diguanylate cyclase [K21085; EC 2.7.7.65]
* yhjH (ECDH10B_3702): EAL domain containing protein involved in flagellar function [K21086; EC 3.1.4.52]
* ycgR (ECDH10B_1247): YcgR [K21087]
* ydaM (ECDH10B_1462): predicted diguanylate cyclase, GGDEF domain signalling protein [K21088; EC 2.7.7.65]
* gmr (ECDH10B_1402): modulator of Rnase II stability [K14051; EC 3.1.4.52]
* mlrA (ECDH10B_2282): DNA-binding transcriptional regulator [K21089]
* csgD (ECDH10B_1112): DNA-binding transcriptional regulator of adhesion determinants [K04333]
* csgB (ECDH10B_1113): curlin nucleator protein, minor subunit in curli complex [K04335]
* csgA (ECDH10B_1114): cryptic curlin major subunit [K04334]
* csgC (ECDH10B_1115): predicted curli production protein [K04336]
* adrA (ECDH10B_0342): predicted diguanylate cyclase [K18968; EC 2.7.7.65]
* yoaD (ECDH10B_1953): predicted phosphodiesterase [K21090; EC 3.1.4.52]
* bcsA (ECDH10B_3710): cellulose synthase, catalytic subunit [K00694; EC 2.4.1.12]
* luxS (ECDH10B_2854): S-ribosylhomocysteinase [K07173; EC 4.4.1.21]
* lsrR (ECDH10B_1643): lsr operon transcriptional repressor [K11531]
* gfcE (ECDH10B_1053): predicted exopolysaccharide export protein [K01991]
* wza (ECDH10B_2212): lipoprotein required for capsular polysaccharide translocation through the outer membrane [K01991]
* flu (ECDH10B_2146): CP4-44 prophage; antigen 43 (Ag43) phase-variable biofilm formation autotransporter [K12687]
* sdiA (ECDH10B_2057): DNA-binding transcriptional activator [K07782]
* barA (ECDH10B_2954): hybrid sensory histidine kinase, in two-component regulatory system with UvrY [K07678; EC 2.7.13.3]
* uvrY (ECDH10B_2055): DNA-binding response regulator in two-component regulatory system with BarA [K07689]
* csrB (ECDH10B_2961): regulatory RNA [K18515]
* csrC (ECDH10B_4055): regulatory RNA [K18516]
* csrA (ECDH10B_2864): pleiotropic regulatory protein for carbon source metabolism [K03563]
* glgC (ECDH10B_3604): glucose-1-phosphate adenylyltransferase [K00975; EC 2.7.7.27]
* glgA (ECDH10B_3603): glycogen synthase [K00703; EC 2.4.1.21]
* malP (ECDH10B_3592): maltodextrin phosphorylase [K00688; EC 2.4.1.1]
* glgP (ECDH10B_3602): glycogen phosphorylase [K00688; EC 2.4.1.1]
* pgaA (ECDH10B_1097): putative outer membrane poly-beta-1,6-N-acetyl-D-glucosamine (PGA) translocation/docking protein [K11935]
* pgaB (ECDH10B_1096): putatative polysaccharide N-deacetylase/carbohydrate esterase [K11931; EC 3.5.1.-]
* pgaC (ECDH10B_1095): putative polysaccharide polymerase [K11936; EC 2.4.1.-]
* pgaD (ECDH10B_1094): predicted inner membrane protein [K11937]
* oxyR (ECDH10B_4150): DNA-binding transcriptional dual regulator [K04761]
* oxyS (ECDH10B_4149): global regulatory RNA [K18528]
* arcB (ECDH10B_3385): hybrid sensory histidine kinase in two-component regulatory system with ArcA [K07648; EC 2.7.13.3]
* arcA (ECDH10B_4559): DNA-binding response regulator in two-component regulatory system with ArcB or CpxA [K07773]
* ryhA (ECDH10B_3384): small RNA [K18504]
* dsrA (ECDH10B_2096): regulatory anti-sense RNA [K18502]
* rcsC (ECDH10B_2376): hybrid sensory kinase in two-component regulatory system with RcsB and YojN [K07677; EC 2.7.13.3]
* rcsD (ECDH10B_2374): phosphotransfer intermediate protein in two-component regulatory system with RcsBC [K07676; EC 2.7.13.3]
* rcsB (ECDH10B_2375): DNA-binding response regulator in two-component regulatory system with RcsC and YojN [K07687]
* rcsA (ECDH10B_2093): DNA-binding transcriptional activator, co-regulator with RcsB [K07781]
* rprA (ECDH10B_1824): regulatory RNA [K18518]
* gcvA (ECDH10B_2977): DNA-binding transcriptional dual regulator [K03566]
* gcvR (ECDH10B_2645): DNA-binding transcriptional repressor, regulatory protein accessory to GcvA [K03567]
* gcvB (ECDH10B_2978): regulatory RNA [K18521]
* envZ (ECDH10B_3579): sensory histidine kinase in two-component regulatory system with OmpR [K07638; EC 2.7.13.3]
* ompR (ECDH10B_3580): DNA-binding response regulator in two-component regulatory system with EnvZ [K07659]
* rygA (ECDH10B_3007): small RNA [K18522]
* rygB (ECDH10B_3008): small RNA [K18523]
* isrA (ECDH10B_1460): small RNA [K21091]
